One subsystem of AGORA2 Escherichia coli DEC12D, a genome-scale metabolic model of Escherichia coli DEC12D, version 2.01: 29 reactions and 46 genes.

reaction | equation | compartment | EC | gene rule | PMID
2-dehydro-3-deoxy-D-pentonate aldolase | 2-Dehydro-3-deoxy-L-pentonate ⇌ glycolaldehyde + Pyruvate | cytosol | - | WP_001198699.1 | -
2-Dehydro-3-deoxy-D-fuconate glycolaldehyde | 2-Dehydro-3-deoxy-D-fuconate ⇌ (R)-lactaldehyde + Pyruvate | cytosol | - | WP_001198699.1 | -
lacaldehyde reductase (R-propane-1,2-diol forming) | H+ + (R)-lactaldehyde + NADH ⇌ (R)-propane-1,2-diol + NAD+ | cytosol | 1.1.1.77 | BC90_RS09015 or WP_000013588.1 | -
arabinose-5-phosphate isomerase | D-ribulose 5-phosphate(2-) ⇌ D-Arabinose 5-phosphate | cytosol | 5.3.1.13 | BC90_RS06900 or BC90_RS08700 | -
ATP:D-arabinose 5-phosphotransferase | D-Arabinose + ATP ⇌ ADP + D-Arabinose 5-phosphate + H+ | cytosol | - | BC90_RS04285 | -
altronate hydrolase | D-Altronate → 2-Dehydro-3-deoxy-D-gluconate + H2O | cytosol | 4.2.1.7 | WP_001199377.1 or BC90_RS07440 | -
2-dehydro-3-deoxygluconokinase | 2-Dehydro-3-deoxy-D-gluconate + ATP → 2-Dehydro-3-deoxy-D-gluconate 6-phosphate + ADP + H+ | cytosol | 2.7.1.178, 2.7.1.45 | BC90_RS05360 | -
2-deoxy-D-gluconate 3-dehydrogenase | 2-Dehydro-3-deoxy-D-gluconate + NAD+ ⇌ 2,5-Diketo-3-deoxy-D-gluconate + H+ + NADH | cytosol | - | WP_000603508.1 or BC90_RS08705 | -
L-arabinose isomerase | L-arabinose ⇌ L-Ribulose | cytosol | 5.3.1.4 | (WP_000151708.1 or BC90_RS24600) or (WP_001170701.1 or BC90_RS15895 or BC90_RS13055) | -
2-deoxy-D-gluconate 3-dehydrogenase | 2-Deoxy-D-gluconate + NAD+ ⇌ 3-Dehydro-2-deoxy-D-gluconate + H+ + NADH | cytosol | - | BC90_RS08705 or WP_000603508.1 | -
D ribose aldose ketose isomerase | D-ribose ⇌ D-ribulose | cytosol | - | BC90_RS17310 | -
L-Galactono-1,4-lactone:oxygen 3-oxidoreductase | L-Galactono-1,4-lactone + O2 ⇌ L-ascorbate + Hydrogen peroxide + H+ | cytosol | - | WP_000853969.1 | -
D-Galactono-1,4-lactone hydroxyacylhydrolase | gamma-D-Galactonolactone + H2O ⇌ D-Galactonate + H+ | cytosol | - | WP_000635545.1 | -
ATP:D-galacturonate 1-phosphotransferase | ATP + D-Galacturonate ⇌ ADP + D-Galacturonate 1-phosphate | cytosol | - | WP_001295424.1 | -
glucuronate isomerase (D-glucuronate) | D-glucuronate ⇌ D-Fructuronate | cytosol | 5.3.1.12 | (WP_000187455.1 or BC90_RS07435) or WP_000586499.1 | -
Mannonate oxidoreductase | D-Mannonate + NAD+ ⇌ D-Fructuronate + H+ + NADH | cytosol | 1.1.1.57 | (WP_000848201.1 or BC90_RS00380) or WP_000208194.1 | -
glucuronate isomerase (D-galacturonate) | D-Galacturonate ⇌ D-Tagaturonate | cytosol | 5.3.1.12 | (BC90_RS07435 or WP_000187455.1) or WP_000586499.1 | -
tagaturonate reductase | D-Altronate + NAD+ ⇌ H+ + NADH + D-Tagaturonate | cytosol | 1.1.1.58 | WP_000854651.1 or BC90_RS16185 | -
3-keto-L-gulonate 6-phosphate decarboxylase | 3-keto-L-gulonate-6-phosphate + H+ → CO2 + L-Xylulose 5-phosphate | cytosol | 4.1.1.85 | BC90_RS01180 | -
L-ribulose-5-phosphate 3-epimerase | L-Ribulose 5-phosphate ⇌ L-Xylulose 5-phosphate | cytosol | 5.1.3.22, 5.-.-.- | 868194.3.4223_38.peg or 868194.3.5311_37.peg | -
D-mannonate hydrolyase | D-Mannonate → 2-Dehydro-3-deoxy-D-gluconate + H2O | cytosol | 4.2.1.8 | BC90_RS00385 or WP_000438582.1 | -
ATP:D-ribulose-5-phosphate 1-phosphotransferase | ATP + D-ribulose 5-phosphate(2-) ⇌ ADP + H+ + D-Ribulose 1,5-bisphosphate | cytosol | 2.7.1.19 | WP_001274680.1 or BC90_RS00100 | -
L-ribulose-phosphate 4-epimerase | L-Ribulose 5-phosphate ⇌ D-xylulose 5-phosphate(2-) | cytosol | 5.1.3.4 | BC90_RS24605 or WP_000888642.1 | -
Rhamnulokinase | ATP + L-xylulose ⇌ ADP + H+ + L-Xylulose 1-phosphate | cytosol | 2.7.1.5 | BC90_RS03400 or WP_000144076.1 | -
UDP-glucose 4,6-hydro-lyase (UDP-4-dehydro-6-deoxy-D-glucose-forming) | UDPglucose ⇌ H2O + UDP-4-dehydro-6-deoxy-D-glucose | cytosol | - | BC90_RS00385 or WP_000438582.1 | -
UDPglucoseNAD+ oxidoreductase | H2O + 2 NAD+ + UDPglucose ⇌ 3 H+ + 2 NADH + UDP-D-glucuronate | cytosol | 1.1.1.22 | WP_000704787.1 or BC90_RS13090 | -
xylose isomerase | aldehydo-D-xylose ⇌ D-xylulose | cytosol | 5.3.1.5 | (WP_001149592.1 or BC90_RS03595) or (BC90_RS02745 or WP_000790009.1) | -
3-Dehydro-L-gulonate:NAD+ 2-oxidoreductase | 3-dehydro-L-gulonate + NADP+ ⇌ (4R,5S)-4,5,6-trihydroxy-2,3-dioxohexanoate + H+ + NADPH | cytosol | 1.1.1.130 | BC90_RS03640 or BC90_RS03640 | -
2,3 dioxo-L-gulonate reductase | (4R,5S)-4,5,6-trihydroxy-2,3-dioxohexanoate + H+ + NADH → 3-dehydro-L-gulonate + NAD+ | cytosol | 1.1.1.- | BC90_RS03640 or BC90_RS03640 | -

Subsystem: Pentose and glucuronate interconversions